One subsystem of Path2Models BMID000000142287, a genome-scale metabolic model of Xanthomonas citri subsp. citri Aw12879: 1 reaction and 4 genes.
The model assigns no subsystems; reactions are grouped by the KEGG pathway of their KEGG reaction, so a group may be only a fragment of its pathway. Arrows are two-way because the pipeline did not curate directions.

1. Acetyl-CoA:carbon-dioxide ligase (ADP-forming), EC 6.4.1.2
   H(+) + malonyl-CoA(5-) + ADP + phosphate <-> acetyl-CoA(4-) + ATP + bicarbonate  (intracellular)
   Genes: XCAW_00942 or XCAW_00944 or XCAW_01460 or XCAW_02939
   KEGG R00742

Subsystem: Aflatoxin biosynthesis